Brevundimonas-naejangsanensis (paromita98/RECONSTRUCTION-OF-GENOME-SCALE-METABOLIC-MODEL): sucrose biosynthesis II
Organism: Brevundimonas naejangsanensis
16 reactions and 3 genes.

1. ATP:D-glucose 6-phosphotransferase (rxn00216_c0), EC 2.7.1.1, 2.7.1.2
   D-Glucose + ATP -> H+ + ADP + D-glucose-6-phosphate  (cytosol)
   Genes: NZ_CP032707_1_1500197_1499268

2. D-glucose-6-phosphate aldose-ketose-isomerase (rxn00558_c0), EC 5.3.1.9
   D-glucose-6-phosphate <-> D-fructose-6-phosphate  (cytosol)
   Genes: NZ_CP032707_1_1028487_1030004

3. beta-D-Glucose 6-phosphate ketol-isomerase (rxn02380_c0), EC 5.3.1.9
   beta-D-Glucose 6-phosphate <-> D-fructose-6-phosphate  (cytosol)
   Genes: NZ_CP032707_1_1028487_1030004

4. alpha-D-Glucose 1-phosphate 1,6-phosphomutase (rxn00704_c0), EC 5.4.2.2, 2.7.5.1
   Glucose-1-phosphate <-> D-glucose-6-phosphate  (cytosol)

5. alpha-D-Glucose 6-phosphate ketol-isomerase (rxn01977_c0), EC 5.3.1.9
   D-glucose-6-phosphate <-> beta-D-Glucose 6-phosphate  (cytosol)
   Genes: NZ_CP032707_1_1028487_1030004

6. alpha-D-glucose 1,6-phosphomutase (rxn12204_c0), EC 5.4.2.2, 2.7.5.1
   Glucose-1-phosphate <-> beta-D-Glucose 6-phosphate  (cytosol)

7. D-Ribose 1,5-phosphomutase (rxn00778_c0), EC 5.4.2.2, 2.7.5.1
   Ribose 1-phosphate <-> ribose-5-phosphate  (cytosol)

8. ATP:beta-D-glucose 6-phosphotransferase (rxn01169_c0), EC 2.7.1.1, 2.7.1.2
   ATP + beta-D-Glucose -> H+ + ADP + beta-D-Glucose 6-phosphate  (cytosol)
   Genes: NZ_CP032707_1_1500197_1499268

9. alpha-D-Hexose 1-phosphate 1,6-phosphomutase (rxn02379_c0), EC 5.4.2.2, 2.7.5.1
   alpha-D-Hexose 1-phosphate <-> alpha-D-Hexose 6-phosphate  (cytosol)

10. 1,4-alpha-D-Glucan:orthophosphate alpha-D-glucosyltransferase (rxn06096_c0), EC 2.4.1.1
   Phosphate + Starch -> Glucose-1-phosphate + Amylose  (cytosol)

11. UTP:alpha-D-glucose-1-phosphate uridylyltransferase (rxn00213_c0), EC 2.7.7.64, 2.7.7.9
   UTP + Glucose-1-phosphate <-> PPi + UDP-glucose  (cytosol)
   Genes: NZ_CP032707_1_959472_960299

12. glycogen phosphorylase (rxn10363_c0), EC 2.4.1.1
   Phosphate + branching glycogen <-> Glucose-1-phosphate + glycogen(n-1)branch  (cytosol)

13. D-Ribose 1,5-phosphomutase (rxn15115_c0), EC 5.4.2.2, 2.7.5.1
   Ribose 1-phosphate <-> alpha-D-Ribose 5-phosphate  (cytosol)

14. ATP:alpha-D-glucose 6-phosphotransferase (rxn15249_c0), EC 2.7.1.1, 2.7.1.2
   ATP + ALPHA-D-GLUCOSE -> H+ + ADP + 6-O-phosphonato-alpha-D-glucopyranose  (cytosol)
   Genes: NZ_CP032707_1_1500197_1499268

15. alpha-D-Glucose 6-phosphate ketol-isomerase (rxn15364_c0), EC 5.3.1.9
   6-O-phosphonato-alpha-D-glucopyranose <-> 6-O-phosphonato-beta-D-fructofuranose  (cytosol)
   Genes: NZ_CP032707_1_1028487_1030004

16. R06185 (rxn15594_c0), EC 2.4.1.1
   Phosphate + Dextrin -> Glucose-1-phosphate + Amylose  (cytosol)

Genes: NZ_CP032707_1_959472_960299, NZ_CP032707_1_1500197_1499268, NZ_CP032707_1_1028487_1030004